2-oxoglutarate decarboxylation to succinyl-CoA in an organism or community that the file does not name
Subsystem of B_longum_NCC2705 (cumbof/muODE), a genome-scale metabolic model of an organism or community that the file does not name. It holds 7 reactions and 2 genes.

reaction | equation | compartment | EC | gene rule | PMID
rxn00154_c0: pyruvate:NAD+ 2-oxidoreductase (CoA-acetylating) | Pyruvate + NAD + CoA => CO2 + NADH + Acetyl-CoA | cytosol | 1.8.1.4 | NC_004307_2_770 | -
rxn00908_c0: glycine synthase | NAD + Glycine + Tetrahydrofolate => CO2 + NADH + NH3 + 5-10-Methylenetetrahydrofolate | cytosol | 1.8.1.4 | NC_004307_2_770 or NC_004307_2_921 | -
rxn01241_c0: Dihydrolipoamide:NAD+ oxidoreductase | NAD + Dihydrolipoamide <=> H+ + NADH + Lipoamide | cytosol | 1.8.1.4 | NC_004307_2_770 | -
rxn01418_c0: 2-oxoadipate dehydrogenase complex | H+ + NAD + CoA + 2-Oxoadipate => CO2 + NADH + Glutaryl-CoA | cytosol | 1.8.1.4 | NC_004307_2_770 | -
rxn06493_c0: dihydrolipoylprotein:NAD+ oxidoreductase | NAD + Dihydrolipolprotein <=> H+ + NADH + Lipoylprotein | cytosol | 1.8.1.4 | NC_004307_2_770 | -
rxn08094_c0: 2-Oxoglutarate dehydrogenase complex | NAD + 2-Oxoglutarate + CoA => CO2 + NADH + Succinyl-CoA | cytosol | 1.8.1.4 | NC_004307_2_770 | -
rxn15694_c0: enzyme N6-(dihydrolipoyl)lysine:NAD+ oxidoreductase | NAD + Dihydrolipoamide-E <=> H+ + NADH + Enzyme N6-(lipoyl)lysine | cytosol | 1.8.1.4 | NC_004307_2_770 | -